Pathway: Biosynthesis of cofactors - Novosphingobium decolorationis (part 2 of 2)
KEGG pathway ndr01240
Organism: Novosphingobium decolorationis (Prokaryotes > Bacteria > Alphaproteobacteria > Novosphingobium)
Genes are placed on KEGG's reference pathway by orthology. The organism may not use every step.
Only part of this genome's gene assignments is listed here.

Heme biosynthesis, plants and bacteria, glutamate => heme (module M00121, partly present):
6. Hydroxymethylbilane => Uroporphyrinogen III. Hydroxymethylbilane <=> Uroporphyrinogen III + H2O (R03165, EC 4.2.1.75). Catalysed by uroporphyrinogen-III synthase: HT578_18265.
7. Uroporphyrinogen III => Coproporphyrinogen III. Uroporphyrinogen III <=> Coproporphyrinogen III + 4 CO2 (R03197, EC 4.1.1.37). Catalysed by uroporphyrinogen decarboxylase: HT578_12855.
8. Coproporphyrinogen III => Protoporphyrinogen IX. Coproporphyrinogen III + Oxygen <=> Protoporphyrinogen IX + 2 CO2 + 2 H2O (R03220, EC 1.3.3.3). Catalysed by coproporphyrinogen III oxidase: hemF (HT578_16975). Alternatively: Coproporphyrinogen III + 2 S-Adenosyl-L-methionine <=> Protoporphyrinogen IX + 2 CO2 + 2 L-Methionine + 2 5'-Deoxyadenosine (R06895, EC 1.3.98.3). Catalysed by oxygen-independent coproporphyrinogen III oxidase: hemN (HT578_13740).
9. Protoporphyrinogen IX => Protoporphyrin. Reaction R03222 or R09489 or R12605.
10. Protoporphyrin => Heme. Protoporphyrin + Fe2+ <=> Heme + 2 H+ (R00310, EC 4.98.1.1). Catalysed by protoporphyrin/coproporphyrin ferrochelatase: HT578_07860.

De novo pyrimidine biosynthesis, glutamine (+ PRPP) => UMP (module M00051, partly present):
1. L-Glutamine => Carbamoyl phosphate. 2 ATP + L-Glutamine + HCO3- + H2O <=> 2 ADP + Orthophosphate + L-Glutamate + Carbamoyl phosphate (R00575, EC 6.3.5.5). Catalysed by carbamoyl-phosphate synthase large subunit: carB (HT578_01180), HT578_04910, HT578_20300; carbamoyl-phosphate synthase small subunit: carA (HT578_01170).
2. Carbamoyl phosphate => N-Carbamoyl-L-aspartate. Carbamoyl phosphate + L-Aspartate <=> Orthophosphate + N-Carbamoyl-L-aspartate (R01397, EC 2.1.3.2). Catalysed by aspartate carbamoyltransferase catalytic subunit: HT578_05570, HT578_06690.
3. N-Carbamoyl-L-aspartate => (S)-Dihydroorotate. (S)-Dihydroorotate + H2O <=> N-Carbamoyl-L-aspartate (R01993, EC 3.5.2.3). Catalysed by dihydroorotase: HT578_06695, HT578_11680, HT578_17875.
4. (S)-Dihydroorotate => Orotate. (S)-Dihydroorotate + Quinone <=> Orotate + Hydroquinone (R01868, EC 1.3.5.2). Catalysed by dihydroorotate dehydrogenase: HT578_13105.
5. Orotate + 5-Phospho-alpha-D-ribose 1-diphosphate => Orotidine 5'-phosphate. Orotidine 5'-phosphate + Diphosphate <=> Orotate + 5-Phospho-alpha-D-ribose 1-diphosphate (R01870, EC 2.4.2.10). Catalysed by orotate phosphoribosyltransferase: HT578_11830.
6. Orotidine 5'-phosphate => UMP. Orotidine 5'-phosphate <=> UMP + CO2 (R00965, EC 4.1.1.23). Catalysed by orotidine-5'-phosphate decarboxylase: pyrF (HT578_21200).

Siroheme biosynthesis, glutamyl-tRNA => siroheme (module M00846, partly present):
1. L-Glutamyl-tRNA(Glu) => (S)-4-Amino-5-oxopentanoate. Reaction R04109.
2. (S)-4-Amino-5-oxopentanoate => 5-Aminolevulinate. Reaction R02272.
3. 5-Aminolevulinate => Porphobilinogen. Reaction R00036 (hemB), as in step 4 of module M00121.
4. Porphobilinogen => Hydroxymethylbilane. Reaction R00084 (hemC), as in step 5 of module M00121.
5. Hydroxymethylbilane => Uroporphyrinogen III. Reaction R03165 (HT578_18265), as in step 6 of module M00121.
6. Uroporphyrinogen III => Precorrin 2. 2 S-Adenosyl-L-methionine + Uroporphyrinogen III <=> 2 S-Adenosyl-L-homocysteine + Precorrin 2 (R03194, EC 2.1.1.107). Catalysed by uroporphyrin-III C-methyltransferase / precorrin-2 dehydrogenase / sirohydrochlorin ferrochelatase: HT578_11875; uroporphyrin-III C-methyltransferase: cobA (HT578_05505).
7. Precorrin 2 => Sirohydrochlorin. Precorrin 2 + NAD+ <=> Sirohydrochlorin + NADH + H+ (R03947, EC 1.3.1.76). Catalysed by uroporphyrin-III C-methyltransferase / precorrin-2 dehydrogenase / sirohydrochlorin ferrochelatase: HT578_11875.
8. Sirohydrochlorin => Siroheme. Siroheme + 2 H+ <=> Fe2+ + Sirohydrochlorin (R02864, EC 4.99.1.4). Catalysed by uroporphyrin-III C-methyltransferase / precorrin-2 dehydrogenase / sirohydrochlorin ferrochelatase: HT578_11875.

Thiamine biosynthesis, prokaryotes, AIR (+ DXP/tyrosine) => TMP/TPP (module M00127, partly present):
1. Sulfur-carrier protein => Adenylyl-[sulfur-carrier protein]. Reaction R07459.
2. Adenylyl-[sulfur-carrier protein] => Thiocarboxy-[sulfur-carrier protein]. Reaction R07461.
3. New starting compound: L-Tyrosine => Iminoglycine. Reaction R10246.
4. 1-Deoxy-D-xylulose 5-phosphate + Iminoglycine + Thiocarboxy-[sulfur-carrier protein] => 2-[(2R,5Z)-2-Carboxy-4-methylthiazol-5(2H)-ylidene]ethyl phosphate. 1-Deoxy-D-xylulose 5-phosphate + Iminoglycine + Thiocarboxy-[sulfur-carrier protein] <=> 2-[(2R,5Z)-2-Carboxy-4-methylthiazol-5(2H)-ylidene]ethyl phosphate + Sulfur-carrier protein + 2 H2O (R10247, EC 2.8.1.10). Catalysed by thiazole synthase: HT578_13070.
5. 2-[(2R,5Z)-2-Carboxy-4-methylthiazol-5(2H)-ylidene]ethyl phosphate => 2-(2-Carboxy-4-methylthiazol-5-yl)ethyl phosphate. Reaction R09977.
6. New starting compound: Aminoimidazole ribotide => 4-Amino-2-methyl-5-(phosphooxymethyl)pyrimidine. Aminoimidazole ribotide + S-Adenosyl-L-methionine <=> 4-Amino-2-methyl-5-(phosphooxymethyl)pyrimidine + 5'-Deoxyadenosine + L-Methionine + Formate + CO (R03472, EC 4.1.99.17). Catalysed by phosphomethylpyrimidine synthase: thiC (HT578_08195).
7. 4-Amino-2-methyl-5-(phosphooxymethyl)pyrimidine => 4-Amino-5-hydroxymethyl-2-methylpyrimidine diphosphate. ATP + 4-Amino-2-methyl-5-(phosphooxymethyl)pyrimidine <=> ADP + 4-Amino-5-hydroxymethyl-2-methylpyrimidine diphosphate (R04509, EC 2.7.4.7). Catalysed by hydroxymethylpyrimidine/phosphomethylpyrimidine kinase: thiD (HT578_12200).
8. 4-Amino-5-hydroxymethyl-2-methylpyrimidine diphosphate + 2-(2-Carboxy-4-methylthiazol-5-yl)ethyl phosphate => Thiamin monophosphate. 4-Amino-5-hydroxymethyl-2-methylpyrimidine diphosphate + 2-(2-Carboxy-4-methylthiazol-5-yl)ethyl phosphate <=> Thiamin monophosphate + Diphosphate + CO2 (R10712, EC 2.5.1.3). Catalysed by thiamine-phosphate pyrophosphorylase: thiE (HT578_03650), HT578_15925.
9. Thiamin monophosphate => Thiamin diphosphate. ATP + Thiamin monophosphate <=> ADP + Thiamin diphosphate (R00617, EC 2.7.4.16). Catalysed by thiamine-monophosphate kinase: thiL (HT578_03565).

Ubiquinone biosynthesis, prokaryotes, chorismate (+ polyprenyl-PP) => ubiquinol (module M00117, partly present):
1. Chorismate <=> 4-Hydroxybenzoate. Reaction R01302.
2. 4-Hydroxybenzoate + all-trans-Polyprenyl diphosphate => 4-Hydroxy-3-polyprenylbenzoate. all-trans-Polyprenyl diphosphate + 4-Hydroxybenzoate <=> 4-Hydroxy-3-polyprenylbenzoate + Diphosphate (R05000, EC 2.5.1.39). Catalysed by 4-hydroxybenzoate polyprenyltransferase: HT578_11610.
3. 4-Hydroxy-3-polyprenylbenzoate => 2-Polyprenylphenol. Reaction R04985.
4. 2-Polyprenylphenol => 2-Polyprenyl-6-hydroxyphenol. Reaction R08768.
5. 2-Polyprenyl-6-hydroxyphenol => 2-Polyprenyl-6-methoxyphenol. 2-Polyprenyl-6-hydroxyphenol + S-Adenosyl-L-methionine <=> 2-Polyprenyl-6-methoxyphenol + S-Adenosyl-L-homocysteine (R08769, EC 2.1.1.222). Catalysed by 2-polyprenyl-6-hydroxyphenyl methylase / 3-demethylubiquinone-9 3-methyltransferase: ubiG (HT578_18630).
6. 2-Polyprenyl-6-methoxyphenol => 2-Methoxy-6-all-trans-polyprenyl-1,4-benzoquinol. Reaction R12658.
7. 2-Methoxy-6-all-trans-polyprenyl-1,4-benzoquinol => 5-Methoxy-2-methyl-3-(all-trans-polyprenyl)benzene-1,4-diol. S-Adenosyl-L-methionine + 2-Methoxy-6-all-trans-polyprenyl-1,4-benzoquinol <=> S-Adenosyl-L-homocysteine + 5-Methoxy-2-methyl-3-(all-trans-polyprenyl)benzene-1,4-diol (R09737, EC 2.1.1.201). Catalysed by demethylmenaquinone methyltransferase / 2-methoxy-6-polyprenyl-1,4-benzoquinol methylase: HT578_18510.
8. 5-Methoxy-2-methyl-3-(all-trans-polyprenyl)benzene-1,4-diol => 3-Demethylubiquinol. 5-Methoxy-2-methyl-3-(all-trans-polyprenyl)benzene-1,4-diol + Reduced acceptor + Oxygen <=> 3-Demethylubiquinol + Acceptor + H2O (R12067, EC 1.14.99.60). Catalysed by 3-demethoxyubiquinol 3-hydroxylase: HT578_12650.
9. 3-Demethylubiquinol => Ubiquinol. S-Adenosyl-L-methionine + 3-Demethylubiquinol <=> S-Adenosyl-L-homocysteine + Ubiquinol (R12657, EC 2.1.1.64). Catalysed by 2-polyprenyl-6-hydroxyphenyl methylase / 3-demethylubiquinone-9 3-methyltransferase: ubiG.

Pyridoxal phosphate biosynthesis, erythrose-4P => pyridoxal-P (module M00124, partly present):
1. D-Erythrose 4-phosphate <=> 4-Phospho-D-erythronate. Reaction R01825.
2. 4-Phospho-D-erythronate <=> 2-Oxo-3-hydroxy-4-phosphobutanoate. Reaction R04210.
3. 2-Oxo-3-hydroxy-4-phosphobutanoate <=> O-Phospho-4-hydroxy-L-threonine. O-Phospho-4-hydroxy-L-threonine + 2-Oxoglutarate <=> 2-Oxo-3-hydroxy-4-phosphobutanoate + L-Glutamate (R05085, EC 2.6.1.52). Catalysed by phosphoserine aminotransferase: HT578_05070.
4. O-Phospho-4-hydroxy-L-threonine => 2-Amino-3-oxo-4-phosphonooxybutyrate. O-Phospho-4-hydroxy-L-threonine + NAD+ <=> 2-Amino-3-oxo-4-phosphonooxybutyrate + NADH + H+ (R05681, EC 1.1.1.262). Catalysed by 4-hydroxythreonine-4-phosphate dehydrogenase: pdxA (HT578_20045).
5. 2-Amino-3-oxo-4-phosphonooxybutyrate => 3-Amino-2-oxopropyl phosphate. 2-Amino-3-oxo-4-phosphonooxybutyrate <=> 3-Amino-2-oxopropyl phosphate + CO2 (R07406, EC 1.1.1.262). Catalysed by 4-hydroxythreonine-4-phosphate dehydrogenase: pdxA.
6. 3-Amino-2-oxopropyl phosphate => Pyridoxine phosphate. 3-Amino-2-oxopropyl phosphate + 1-Deoxy-D-xylulose 5-phosphate <=> Pyridoxine phosphate + Orthophosphate + 2 H2O (R05838, EC 2.6.99.2). Catalysed by pyridoxine 5-phosphate synthase: HT578_11835.
7. Pyridoxine phosphate => Pyridoxal phosphate. Pyridoxine phosphate + Oxygen <=> Hydrogen peroxide + Pyridoxal phosphate (R00278, EC 1.4.3.5). Catalysed by pyridoxamine 5'-phosphate oxidase: pdxH (HT578_12575).

Pantothenate biosynthesis, valine/L-aspartate => pantothenate (module M00119, partly present):
1. L-Valine <=> 3-Methyl-2-oxobutanoic acid. L-Valine + 2-Oxoglutarate <=> 3-Methyl-2-oxobutanoic acid + L-Glutamate (R01214, EC 2.6.1.42). Catalysed by branched-chain amino acid aminotransferase: HT578_19855.
2. 3-Methyl-2-oxobutanoic acid => 2-Dehydropantoate. 5,10-Methylenetetrahydrofolate + 3-Methyl-2-oxobutanoic acid + H2O <=> Tetrahydrofolate + 2-Dehydropantoate (R01226, EC 2.1.2.11). Catalysed by 3-methyl-2-oxobutanoate hydroxymethyltransferase: panB (HT578_00885).
3. 2-Dehydropantoate => (R)-Pantoate. (R)-Pantoate + NADP+ <=> 2-Dehydropantoate + NADPH + H+ (R02472, EC 1.1.1.169). Catalysed by 2-dehydropantoate 2-reductase: HT578_17220.
4. New starting compound: L-Aspartate => beta-Alanine. Reaction R00489.
5. (R)-Pantoate + beta-Alanine => Pantothenate. ATP + (R)-Pantoate + beta-Alanine <=> AMP + Diphosphate + Pantothenate (R02473, EC 6.3.2.1). Catalysed by pantoate--beta-alanine ligase: HT578_15465.

C1-unit interconversion, prokaryotes (module M00140, partly present):
1. Tetrahydrofolate => 5,10-Methylenetetrahydrofolate. 5,10-Methylenetetrahydrofolate + Glycine + H2O <=> Tetrahydrofolate + L-Serine (R00945, EC 2.1.2.1). Catalysed by glycine hydroxymethyltransferase: HT578_01130.
2. 5,10-Methylenetetrahydrofolate <=> 5,10-Methenyltetrahydrofolate. 5,10-Methylenetetrahydrofolate + NADP+ <=> 5,10-Methenyltetrahydrofolate + NADPH (R01220, EC 1.5.1.5). Catalysed by methylenetetrahydrofolate dehydrogenase (NADP+) / methenyltetrahydrofolate cyclohydrolase: HT578_07790, folD (HT578_16690).
3. 5,10-Methenyltetrahydrofolate <=> 10-Formyltetrahydrofolate. 5,10-Methenyltetrahydrofolate + H2O <=> 10-Formyltetrahydrofolate + H+ (R01655, EC 3.5.4.9). Catalysed by methylenetetrahydrofolate dehydrogenase (NADP+) / methenyltetrahydrofolate cyclohydrolase: HT578_07790, folD.
4. 10-Formyltetrahydrofolate => Tetrahydrofolate. Reaction R00943.

Further reactions:
- Cobyrinate => Cob(II)yrinate a,c diamide. Cobyrinate + 2 L-Glutamine + 2 ATP + 2 H2O <=> Cob(II)yrinate a,c diamide + 2 L-Glutamate + 2 ADP + 2 Orthophosphate (R05815, EC 6.3.5.11). Catalysed by cobyrinic acid a,c-diamide synthase: HT578_04820.
- Hydrogenobyrinate => Hydrogenobyrinate a,c diamide. Hydrogenobyrinate + 2 L-Glutamine + 2 ATP + 2 H2O <=> Hydrogenobyrinate a,c diamide + 2 Orthophosphate + 2 L-Glutamate + 2 ADP (R05224, EC 6.3.5.9). Catalysed by cobyrinic acid a,c-diamide synthase: HT578_04820.
- Hydrogenobyrinate a,c diamide => Cob(II)yrinate a,c diamide. Hydrogenobyrinate a,c diamide + Cobalt ion + ATP + H2O <=> Cob(II)yrinate a,c diamide + Orthophosphate + ADP + H+ (R05227, EC 6.6.1.2). Catalysed by cobaltochelatase CobN: HT578_14845; cobaltochelatase CobS: cobS (HT578_03520); cobaltochelatase CobT: cobT (HT578_03170).
- Demethylmenaquinol => Menaquinol. Demethylmenaquinol + S-Adenosyl-L-methionine <=> Menaquinol + S-Adenosyl-L-homocysteine (R09736, EC 2.1.1.163). Catalysed by demethylmenaquinone methyltransferase / 2-methoxy-6-polyprenyl-1,4-benzoquinol methylase: HT578_18510.
- Coproporphyrin III => Fe-coproporphyrin III. Fe-coproporphyrin III + 2 H+ <=> Coproporphyrin III + Fe2+ (R11329, EC 4.99.1.9). Catalysed by protoporphyrin/coproporphyrin ferrochelatase: HT578_07860.
- D-Fructose 6-phosphate => D-Mannose 6-phosphate. D-Mannose 6-phosphate <=> D-Fructose 6-phosphate (R00772, EC 5.3.1.8). Catalysed by mannose-6-phosphate isomerase: HT578_08305.
- Glycine => 5-Aminolevulinate. Succinyl-CoA + Glycine <=> 5-Aminolevulinate + CoA + CO2 (R00830, EC 2.3.1.37). Catalysed by 5-aminolevulinate synthase: hemA (HT578_04415).
- D-Glucose 1-phosphate => UDP-glucose. UTP + D-Glucose 1-phosphate <=> Diphosphate + UDP-glucose (R00289, EC 2.7.7.9). Catalysed by UTP--glucose-1-phosphate uridylyltransferase: HT578_12405.
- UDP-glucose => UDP-glucuronate. UDP-glucose + H2O + 2 NAD+ <=> UDP-glucuronate + 2 NADH + 2 H+ (R00286, EC 1.1.1.22). Catalysed by UDPglucose 6-dehydrogenase: HT578_09935.
- 3-Aminopropanal => beta-Alanine. 3-Aminopropanal + NAD+ + H2O <=> beta-Alanine + NADH + H+ (R00904, EC 1.2.1.3). Catalysed by aldehyde dehydrogenase (NAD+): HT578_07475, HT578_09115.
- 8-Amino-7-(carboxyamino)nonanoate => Dethiobiotin. 8-Amino-7-(carboxyamino)nonanoate + ATP <=> Dethiobiotin + ADP + Orthophosphate (R12934, EC 6.3.3.3). Catalysed by dethiobiotin synthetase: HT578_11310, bioD.
- Chorismate => 4-Amino-4-deoxychorismate. Chorismate + L-Glutamine <=> 4-Amino-4-deoxychorismate + L-Glutamate (R01716, EC 2.6.1.85). Catalysed by para-aminobenzoate synthetase / 4-amino-4-deoxychorismate lyase: pabB (HT578_15845).
- 4-Amino-4-deoxychorismate => 4-Aminobenzoate. 4-Amino-4-deoxychorismate <=> 4-Aminobenzoate + Pyruvate (R05553, EC 4.1.3.38). Catalysed by para-aminobenzoate synthetase / 4-amino-4-deoxychorismate lyase: pabB.
- Phylloquinone => Phylloquinol. Phylloquinone + NADH + H+ <=> Phylloquinol + NAD+ (R03816, EC 1.6.5.2). Catalysed by NAD(P)H dehydrogenase (quinone): HT578_07610.
- Heme => Heme O. Heme + H2O + trans,trans-Farnesyl diphosphate <=> Heme O + Diphosphate (R07411, EC 2.5.1.141). Catalysed by heme o synthase: HT578_11815.
- Heme O => Heme A. Heme O + H2O + 2 Acceptor <=> Heme A + 2 Reduced acceptor (R07412, EC 1.17.99.9). Catalysed by heme a synthase: HT578_13055.
- GTP => 7,8-Dihydroneopterin 3'-triphosphate. GTP + H2O <=> 7,8-Dihydroneopterin 3'-triphosphate + Formate (R00424, EC 3.5.4.16). Catalysed by GTP cyclohydrolase IA: folE.
- 4-Methyl-5-(2-phosphooxyethyl)thiazole + 4-Amino-5-hydroxymethyl-2-methylpyrimidine diphosphate => Thiamin monophosphate. 4-Amino-5-hydroxymethyl-2-methylpyrimidine diphosphate + 4-Methyl-5-(2-phosphooxyethyl)thiazole <=> Diphosphate + Thiamin monophosphate (R03223, EC 2.5.1.3). Catalysed by thiamine-phosphate pyrophosphorylase: thiE, HT578_15925.
- Menaquinone => Menaquinol. Menaquinone + H+ + NADH <=> Menaquinol + NAD+ (R02964, EC 1.6.5.2). Catalysed by NAD(P)H dehydrogenase (quinone): HT578_07610.
- NAD+ => NADP+. ATP + NAD+ <=> ADP + NADP+ (R00104, EC 2.7.1.23). Catalysed by NAD+ kinase: HT578_04065.
- Dihydrofolate <=> Folate. Dihydrofolate + NAD+ <=> Folate + NADH + H+ (R02235, EC 1.5.1.3). Catalysed by dihydrofolate reductase: HT578_12455.
- Folate => Tetrahydrofolate. Tetrahydrofolate + 2 NAD+ <=> Folate + 2 NADH + 2 H+ (R00937, EC 1.5.1.3). Catalysed by dihydrofolate reductase: HT578_12455.
- Tetrahydrofolate <=> THF-L-glutamate. ATP + Tetrahydrofolate + L-Glutamate <=> ADP + Orthophosphate + THF-L-glutamate (R00942, EC 6.3.2.17). Catalysed by dihydrofolate synthase / folylpolyglutamate synthase: HT578_21155.
- Folate => Tetrahydrofolate. Tetrahydrofolate + 2 NADP+ <=> Folate + 2 NADPH + 2 H+ (R00940, EC 1.5.1.3). Catalysed by dihydrofolate reductase: HT578_12455.
- Dihydrofolate <=> Folate. Dihydrofolate + NADP+ <=> Folate + NADPH + H+ (R02236, EC 1.5.1.3). Catalysed by dihydrofolate reductase: HT578_12455.
- UDP-glucuronate <=> UDP-D-galacturonate (R01385, EC 5.1.3.6). Catalysed by UDP-glucuronate 4-epimerase: HT578_08275.
- Thiamine => 5-(2-Hydroxyethyl)-4-methylthiazole + 4-Amino-5-hydroxymethyl-2-methylpyrimidine. Thiamine + H2O <=> 4-Amino-5-hydroxymethyl-2-methylpyrimidine + 5-(2-Hydroxyethyl)-4-methylthiazole + H+ (R02133, EC 3.5.99.2). Catalysed by thiaminase (transcriptional activator TenA): HT578_14730.
- 4-Amino-5-hydroxymethyl-2-methylpyrimidine => 4-Amino-2-methyl-5-(phosphooxymethyl)pyrimidine. ATP + 4-Amino-5-hydroxymethyl-2-methylpyrimidine <=> ADP + 4-Amino-2-methyl-5-(phosphooxymethyl)pyrimidine (R03471, EC 2.7.1.49). Catalysed by hydroxymethylpyrimidine/phosphomethylpyrimidine kinase: thiD.
- Enzyme N6-(dihydrolipoyl)lysine <=> Enzyme N6-(lipoyl)lysine. Enzyme N6-(dihydrolipoyl)lysine + NAD+ <=> Enzyme N6-(lipoyl)lysine + NADH + H+ (R07618, EC 1.8.1.4). Catalysed by dihydrolipoyl dehydrogenase: lpdA (HT578_01630), HT578_14770, lpdA (HT578_19425).
- L-Methionine => S-Adenosyl-L-methionine. Orthophosphate + Diphosphate + S-Adenosyl-L-methionine <=> ATP + L-Methionine + H2O (R00177, EC 2.5.1.6). Catalysed by S-adenosylmethionine synthetase: HT578_15215.
- Nicotinamide => Nicotinate. Nicotinamide + H2O <=> Nicotinate + Ammonia (R01268, EC 3.5.1.19). Catalysed by nicotinamidase/pyrazinamidase: HT578_20215.
- Nicotinate => Nicotinate D-ribonucleotide. Nicotinate D-ribonucleotide + Diphosphate + ADP + Orthophosphate <=> Nicotinate + 5-Phospho-alpha-D-ribose 1-diphosphate + ATP + H2O + H+ (R01724, EC 6.3.4.21). Catalysed by nicotinate phosphoribosyltransferase: pncB (HT578_20225).
- Cob(I)alamin => Cobamide coenzyme. ATP + Cob(I)alamin <=> Triphosphate + Cobamide coenzyme (R01492, EC 2.5.1.17). Catalysed by cob(I)alamin adenosyltransferase: HT578_12235; cob(I)alamin adenosyltransferase: cobO.
- 3-(4-Hydroxyphenyl)pyruvate => Homogentisate. 3-(4-Hydroxyphenyl)pyruvate + Oxygen <=> Homogentisate + CO2 (R02521, EC 1.13.11.27). Catalysed by 4-hydroxyphenylpyruvate dioxygenase: hppD (HT578_07895).
- L-Cysteine => [Enzyme]-S-sulfanylcysteine. [Enzyme]-cysteine + L-Cysteine <=> [Enzyme]-S-sulfanylcysteine + L-Alanine (R07460, EC 2.8.1.7). Catalysed by cysteine desulfurase: HT578_03410, HT578_03415, nifS (HT578_08535).
- 7,8-Dihydrobiopterin => Tetrahydrobiopterin. Tetrahydrobiopterin + NADP+ <=> 7,8-Dihydrobiopterin + NADPH + H+ (R11765, EC 1.5.1.3). Catalysed by dihydrofolate reductase: HT578_12455.
- THF-polyglutamate <=> THF-polyglutamate. ATP + THF-polyglutamate(n) + L-Glutamate <=> ADP + Orthophosphate + THF-polyglutamate(n+1) (R04241, EC 6.3.2.17). Catalysed by dihydrofolate synthase / folylpolyglutamate synthase: HT578_21155.

Modules complete in this genome:
- Tetrahydrofolate biosynthesis, GTP => THF (M00126)
- Adenine ribonucleotide biosynthesis, IMP => ADP,ATP (M00049)
- Pyrimidine ribonucleotide biosynthesis, UMP => UDP/UTP,CDP/CTP (M00052)
- NAD biosynthesis, aspartate => quinolinate => NAD (M00115)
- Glutathione biosynthesis, glutamate => glutathione (M00118)
- Coenzyme A biosynthesis, pantothenate => CoA (M00120)
- Cobalamin biosynthesis, cobyrinate a,c-diamide => cobalamin (M00122)
- Biotin biosynthesis, pimeloyl-ACP/CoA => biotin (M00123)
- Pimeloyl-ACP biosynthesis, BioC-BioH pathway, malonyl-ACP => pimeloyl-ACP (M00572)
- Lipoic acid biosynthesis, plants and bacteria, octanoyl-ACP => dihydrolipoyl-E2/H (M00881)
- Molybdenum cofactor biosynthesis, GTP => molybdenum cofactor (M00880)
